Lactobacillus reuteri ATCC 53608 (Tjmoutinho/Lactobacillus): Primary bile acid biosynthesis
Organism: Limosilactobacillus reuteri subsp. suis
6 reactions and 3 genes.
The model file names no subsystems; reactions are grouped by the subsystem or pathway that their identifiers have in BiGG, VMH, KEGG or MetaCyc, so a group may be only a fragment of its pathway.

1. chenodeoxycholoyltaurine amidohydrolase, EC 3.5.1.24, 3.5.1.74
   H2O + Taurochenodeoxycholate <=> Taurine + Chenodiol  (cytosol)
   Genes: 927703_._3_._peg_._1296 or 927703_._3_._peg_._606

2. Taurocholate amidohydrolase, EC 3.5.1.24
   H2O + Taurocholate <=> Taurine + Cholate  (cytosol)
   Genes: 927703_._3_._peg_._1296 or 927703_._3_._peg_._606

3. Glycocholate amidohydrolase, EC 3.5.1.24
   H2O + Glycocholate <=> Glycine + Cholate  (cytosol)
   Genes: 927703_._3_._peg_._1296 or 927703_._3_._peg_._606

4. Glycochenodeoxycholate amidohydrolase, EC 3.5.1.24
   H2O + Glycochenodeoxycholate <=> Glycine + Chenodiol  (cytosol)
   Genes: 927703_._3_._peg_._1296 or 927703_._3_._peg_._606

5. 3alpha,7alpha,12alpha,24-tetrahydroxy-5beta-cholestanoyl-CoA:NAD+ oxidoreductase, EC 1.1.1.35
   NAD + 3alpha,7alpha,12alpha,24-Tetrahydroxy-5beta-cholestanoyl-CoA <=> NADH + H+ + 3alpha,7alpha,12alpha-Trihydroxy-5beta-24-oxocholestanoyl-CoA  (cytosol)
   Genes: 927703_._3_._peg_._1389

6. 3alpha,7alpha,24-trihydroxy-5beta-cholestanoyl-CoA:NAD+ oxidoreductase, EC 1.1.1.35
   NAD + 3alpha,7alpha,24-Trihydroxy-5beta-cholestanoyl-CoA <=> NADH + H+ + 3alpha,7alpha-Dihydroxy-5beta-24-oxocholestanoyl-CoA  (cytosol)
   Genes: 927703_._3_._peg_._1389

Genes: 927703_._3_._peg_._1296, 927703_._3_._peg_._606, 927703_._3_._peg_._1389